Glycosaminoglycan degradation in Escherichia coli O6:K15:H31 (strain 536 / UPEC)
Subsystem of Path2Models BMID000000141839, a genome-scale metabolic model of Escherichia coli O6:K15:H31 (strain 536 / UPEC). It holds 1 reaction and 1 gene.
The model assigns no subsystems; reactions are grouped by the KEGG pathway of their KEGG reaction, so a group may be only a fragment of its pathway. Arrows are two-way because the pipeline did not curate directions.

reaction | equation | compartment | EC | gene rule | PMID
MNXR17580_i | H2O + MNXM9339 ⇌ D-glucopyranuronate + MNXM9322 | intracellular | 3.2.1.31 | ECP_1561 | -